AGORA2 Campylobacter jejuni subsp jejuni NW: Ubiquinone and other terpenoid-quinone biosynthesis
Organism: Campylobacter jejuni subsp jejuni NW
19 reactions and 8 genes.

1. S-adenosylmethione:2-demthylmenaquinone methyltransferase (menaquinone 8)
   2-Demethylmenaquinone 8 + S-Adenosyl-L-methionine <-> S-Adenosyl-L-homocysteine + H+ + Menaquinone 8  (cytosol)
   Genes: 1093788.3.1259.peg

2. Chorismate dehydratase
   chorismate -> 3-[(1-Carboxyvinyl)oxy]benzoate + H2O  (cytosol)
   Genes: 1093788.3.418.peg

3. Aminodeoxyfutalosine synthase
   3-[(1-Carboxyvinyl)oxy]benzoate + S-Adenosyl-L-methionine + H2O -> 6-Amino-6-deoxyfutalosine + Bicarbonate + L-methionine  (cytosol)
   Genes: 1093788.3.350.peg

4. Aminodeoxyfutalosine deaminase
   6-Amino-6-deoxyfutalosine + H2O -> Futalosinate + Ammonium  (cytosol)
   Genes: 1093788.3.1406.peg

5. Futalosine hydrolase
   Futalosinate + H2O -> Dehypoxanthine futalosinate + Hypoxanthine  (cytosol)
   Genes: 1093788.3.1406.peg

6. Dehypoxanthine futalosine:S-adenosyl-L-methionine oxidoreductase (cyclizing)
   S-Adenosyl-L-methionine + Dehypoxanthine futalosinate -> Cyclic dehypoxanthine futalosine + 5-Deoxyadenosine + H+ + L-methionine  (cytosol)
   Genes: 1093788.3.960.peg

7. 1,4-dihydroxy-6-naphthoate synthase (predicted reaction)
   Cyclic dehypoxanthine futalosine -> 1,4-dihydroxy-6-naphthoate + D-Glyceraldehyde  (cytosol)
   Genes: 1093788.3.812.peg

8. 1,4-dihydroxy-6-naphthoate octaprenyltransferase (predicted reaction)
   1,4-dihydroxy-6-naphthoate + H+ + all-trans-Octaprenyl diphosphate -> 2-Demethylmenaquinol 8 + CO2 + Diphosphate  (cytosol)
   Genes: 1093788.3.1092.peg or 1093788.3.1605.peg

9. S-adenosylmethione:2-demthylmenaquinole methyltransferase (menaquinone 8), EC 2.1.1.163
   2-Demethylmenaquinol 8 + S-Adenosyl-L-methionine -> S-Adenosyl-L-homocysteine + H+ + Menaquinol 8  (cytosol)

10. Aminodeoxyfutalosine nucleosidase
   6-Amino-6-deoxyfutalosine + H2O -> Adenine + Dehypoxanthine futalosinate + H+  (cytosol)
   Genes: 1093788.3.1406.peg

11. Chorismate pyruvate lyase, EC 4.1.3.40
   chorismate -> 4-hydroxybenzoate + Pyruvate  (cytosol)

12. Hydroxybenzoate octaprenyltransferase, EC 2.5.1.39
   4-hydroxybenzoate + all-trans-Octaprenyl diphosphate -> 3-Octaprenyl-4-hydroxybenzoate + Diphosphate  (cytosol)

13. Octaprenyl-hydroxybenzoate decarboxylase, EC 4.1.1.-
   3-Octaprenyl-4-hydroxybenzoate + H+ -> 2-Octaprenylphenol + CO2  (cytosol)

14. 2-Octaprenylphenol hydroxylase (anaerobic)
   2-Octaprenylphenol + 2 ATP + 3 H2O + NAD+ -> 2-Octaprenyl-6-hydroxyphenol + 2 ADP + 3 H+ + NADH + 2 phosphate  (cytosol)

15. 2-octaprenyl-6-hydroxyphenol methylase, EC 2.1.1.222, 2.1.1.64
   2-Octaprenyl-6-hydroxyphenol + S-Adenosyl-L-methionine -> 2-Octaprenyl-6-methoxyphenol + S-Adenosyl-L-homocysteine + H+  (cytosol)

16. 2-octaprenyl-6-methoxyphenol hydroxylase (anaerobic), EC 1.14.13.-
   2-Octaprenyl-6-methoxyphenol + 2 ATP + 3 H2O + NAD+ -> 2-Octaprenyl-6-methoxy-1,4-benzoquinol + 2 ADP + 3 H+ + NADH + 2 phosphate  (cytosol)

17. 2-Octaprenyl-6-methoxy-benzoquinol methylase, EC 2.1.1.201
   2-Octaprenyl-6-methoxy-1,4-benzoquinol + S-Adenosyl-L-methionine -> 2-Octaprenyl-3-methyl-6-methoxy- 1,4-benzoquinol + S-Adenosyl-L-homocysteine + H+  (cytosol)

18. 2-Octaprenyl-3-methyl-6-methoxy-1,4-benzoquinol hydroxylase (anaerobic), EC 1.14.13.-
   2-Octaprenyl-3-methyl-6-methoxy- 1,4-benzoquinol + 2 ATP + 3 H2O + NAD+ -> 2-Octaprenyl-3-methyl-5-hydroxy-6-methoxy-1,4-benzoquinol + 2 ADP + 3 H+ + NADH + 2 phosphate  (cytosol)

19. 3-Dimethylubiquinonol 3-methyltransferase, EC 2.1.1.64
   2-Octaprenyl-3-methyl-5-hydroxy-6-methoxy-1,4-benzoquinol + S-Adenosyl-L-methionine -> S-Adenosyl-L-homocysteine + H+ + Ubiquinol-8  (cytosol)

Genes: 1093788.3.1406.peg, 1093788.3.350.peg, 1093788.3.1259.peg, 1093788.3.418.peg, 1093788.3.1092.peg, 1093788.3.1605.peg, 1093788.3.812.peg, 1093788.3.960.peg